One subsystem of 867076.0 (lanl/friendlyNets), a genome-scale metabolic model of Paenibacillus sp. IHB B 3084: 4 reactions and 11 genes.
The model file names no subsystems; reactions are grouped by the subsystem or pathway that their identifiers have in BiGG, VMH, KEGG or MetaCyc, so a group may be only a fragment of its pathway.

1. glycerone-phosphate phosphate-lyase (methylglyoxal-forming), EC 4.2.3.3
   Glycerone-phosphate => 2-Oxopropanal + Phosphate  (cytosol)
   Genes: WP_134913910.1

2. Propane-1,3-diol:NAD+ 1-oxidoreductase, EC 1.1.1.1, 1.1.1.202
   Propanal + NADH + H+ <=> Optal + NAD  (cytosol)
   Genes: WP_134914048.1 or WP_134913399.1 or WP_134913697.1 or WP_134911224.1 or WP_134911453.1 or WP_134911607.1 or WP_134914102.1

3. Acetoacetyl-CoA:acetate CoA-transferase, EC 2.8.3.-, 2.8.3.8
   Acetate + Acetoacetyl-CoA <=> Acetyl-CoA + Acetoacetate  (cytosol)
   Genes: WP_134910781.1

4. 2-oxobutanoate:ferredoxin 2-oxidoreductase (CoA-propanoylating), EC 1.2.7.1, 1.2.7.2
   CoA + 2-Oxobutyrate + 2 Oxidizedferredoxin => CO2 + H+ + Propionyl-CoA + 2 Reducedferredoxin  (cytosol)
   Genes: WP_134913795.1 or WP_134913793.1 or WP_134913795.1 or WP_134913793.1

Genes: WP_134913910.1, WP_134914048.1, WP_134913399.1, WP_134913697.1, WP_134911224.1, WP_134911453.1, WP_134911607.1, WP_134914102.1, WP_134910781.1, WP_134913795.1, WP_134913793.1

Subsystem: Propanoate metabolism